One subsystem of 469616.30 (emmamglass/Bacterial_Pathogens_GENRE_Database), a genome-scale metabolic model of Fusobacterium mortiferum ATCC 9817: 13 reactions and 19 genes.
The model file names no subsystems; reactions are grouped by the subsystem or pathway that their identifiers have in BiGG, VMH, KEGG or MetaCyc, so a group may be only a fragment of its pathway.
Gene identifiers with a prefix, such as fmo:C4N19_08360, appear to be sequence matches in KEGG and can belong to other species.

1. L-arogenate:2-oxoglutarate aminotransferase, EC 2.6.1.57, 2.6.1.78
   Pretyrosine + Oxaloacetate ⇌ Prephenate + L-Aspartate  (cytosol)
   Genes: fmo:C4N19_08360 or mdv:C5Q96_00430

2. Prephenate Dehydratase, EC 4.2.1.51, 4.2.1.91
   H+ + Prephenate → H2O + CO2 + Phenylpyruvate  (cytosol)
   Genes: vsa:VSAL_I1534 or fcn:FN3523_0175 or ful:C4N20_13790 or ipo:Ilyop_1568 or kpe:KPK_1149

3. L-Arogenate hydro-lyase (decarboxylating), EC 4.2.1.51, 4.2.1.91
   H+ + Pretyrosine → H2O + CO2 + L-Phenylalanine  (cytosol)
   Genes: vsa:VSAL_I1534 or fcn:FN3523_0175 or ful:C4N20_13790 or ipo:Ilyop_1568 or kpe:KPK_1149

4. 3-DEHYDROQUINATE-DEHYDRATASE-RXN, EC 4.2.1.10
   5-Dehydroquinate ⇌ 3-Dehydroshikimate + H2O  (cytosol)
   Genes: fmo:C4N19_11485

5. Shikimate 5-Dehydrogenase, EC 1.1.1.25, 1.1.1.282
   Shikimate + NADP ⇌ NADPH + H+ + 3-Dehydroshikimate  (cytosol)
   Genes: fmo:C4N19_11490 or ptp:RCA23_c30470

6. Dahpsyn-Rxn.N, EC 2.5.1.54, 4.1.2.15
   H2O + Phosphoenolpyruvate + D-Erythrose4-phosphate → DAHP + Phosphate  (cytosol)
   Genes: fmo:C4N19_03655

7. ATP:shikimate 3-phosphotransferase, EC 2.7.1.71
   ATP + Shikimate ⇌ ADP + H+ + 3-phosphoshikimate  (cytosol)
   Genes: fmo:C4N19_08025

8. 3-Phosphoshikimate 1-Carboxyvinyltransferase, EC 2.5.1.19
   3-phosphoshikimate + Phosphoenolpyruvate → 5-O--1-Carboxyvinyl-3-phosphoshikimate + Phosphate  (cytosol)
   Genes: fmo:C4N19_04535

9. Chorismate Synthase, EC 4.2.3.5
   5-O--1-Carboxyvinyl-3-phosphoshikimate → Phosphate + Chorismate  (cytosol)
   Genes: fmo:C4N19_11495

10. ANS, EC 4.1.3.27
   L-Glutamine + Chorismate → L-Glutamate + Anthranilate + Pyruvate + H+  (cytosol)
   Genes: bba:Bd0234

11. ANPRT, EC 2.4.2.18
   Anthranilate + PRPP → N-5-phosphoribosyl-anthranilate + PPi + H+  (cytosol)
   Genes: daa:AKL17_1428

12. Chorismate Pyruvate-Lyase (Amino-Accepting; Anthranilate-Forming), EC 4.1.3.27
   NH3 + Chorismate → H2O + Pyruvate + H+ + Anthranilate  (cytosol)
   Genes: bba:Bd0234

13. Chorismate Mutase, EC 5.4.99.5
   Chorismate → Prephenate  (cytosol)
   Genes: fmo:C4N19_13260 or fmo:C4N19_02660 or fmo:C4N19_13375

Subsystem: Phenylalanine, tyrosine and tryptophan biosynthesis